# Fatty acid metabolism - Caminicella sporogenes
KEGG pathway cspo01212
Organism: Caminicella sporogenes (Prokaryotes > Bacteria > Clostridia > Caminicella)
Derived from the reference map by orthology, which does not show that the pathway is active here.
Class: Pathway map

Fatty acid biosynthesis, elongation (module M00083, complete in this genome)
(1) Acetyl-[acyl-carrier protein] + Malonyl-[acyl-carrier protein] => Acetoacetyl-[acp]. Acetyl-[acyl-carrier protein] + Malonyl-[acyl-carrier protein] <=> Acetoacetyl-[acp] + CO2 + Acyl-carrier protein (R04355, EC 2.3.1.179). Catalysed by 3-oxoacyl-[acyl-carrier-protein] synthase II: fabF (QNI18_02525), fabF (QNI18_10130).
(2) Acetoacetyl-[acp] => (3R)-3-Hydroxybutanoyl-[acyl-carrier protein]. (3R)-3-Hydroxybutanoyl-[acyl-carrier protein] + NADP+ <=> Acetoacetyl-[acp] + NADPH + H+ (R04533, EC 1.1.1.100). Catalysed by 3-oxoacyl-[acyl-carrier protein] reductase: fabG (QNI18_10125).
(3) (3R)-3-Hydroxybutanoyl-[acyl-carrier protein] => But-2-enoyl-[acyl-carrier protein]. (3R)-3-Hydroxybutanoyl-[acyl-carrier protein] <=> But-2-enoyl-[acyl-carrier protein] + H2O (R04428, EC 4.2.1.59). Catalysed by 3-hydroxyacyl-[acyl-carrier-protein] dehydratase: fabZ (QNI18_05810).
(4) But-2-enoyl-[acyl-carrier protein] => Butyryl-[acp]. Butyryl-[acp] + NAD+ <=> But-2-enoyl-[acyl-carrier protein] + NADH + H+ (R04429, EC 1.3.1.9). Catalysed by enoyl-[acyl-carrier protein] reductase I: fabI (QNI18_11475). Alternatively: Butyryl-[acp] + NADP+ <=> But-2-enoyl-[acyl-carrier protein] + NADPH + H+ (R04430, EC 1.3.1.10). Catalysed by enoyl-[acyl-carrier protein] reductase I: fabI.
(5) Butyryl-[acp] + Malonyl-[acyl-carrier protein] => 3-Oxohexanoyl-[acp]. Butyryl-[acp] + Malonyl-[acyl-carrier protein] <=> 3-Oxohexanoyl-[acp] + CO2 + Acyl-carrier protein (R04952, EC 2.3.1.179). Catalysed by 3-oxoacyl-[acyl-carrier-protein] synthase II: fabF.
(6) 3-Oxohexanoyl-[acp] => (3R)-3-Hydroxyhexanoyl-[acyl-carrier protein]. (3R)-3-Hydroxyhexanoyl-[acyl-carrier protein] + NADP+ <=> 3-Oxohexanoyl-[acp] + NADPH + H+ (R04953, EC 1.1.1.100). Catalysed by 3-oxoacyl-[acyl-carrier protein] reductase: fabG.
(7) (3R)-3-Hydroxyhexanoyl-[acyl-carrier protein] => trans-Hex-2-enoyl-[acp]. (3R)-3-Hydroxyhexanoyl-[acyl-carrier protein] <=> trans-Hex-2-enoyl-[acp] + H2O (R04954, EC 4.2.1.59). Catalysed by 3-hydroxyacyl-[acyl-carrier-protein] dehydratase: fabZ.
(8) trans-Hex-2-enoyl-[acp] => Hexanoyl-[acp]. Hexanoyl-[acp] + NAD+ <=> trans-Hex-2-enoyl-[acp] + NADH + H+ (R04955, EC 1.3.1.9). Catalysed by enoyl-[acyl-carrier protein] reductase I: fabI. Alternatively: Hexanoyl-[acp] + NADP+ <=> trans-Hex-2-enoyl-[acp] + NADPH + H+ (R04956, EC 1.3.1.10). Catalysed by enoyl-[acyl-carrier protein] reductase I: fabI.
(9) Hexanoyl-[acp] + Malonyl-[acyl-carrier protein] => 3-Oxooctanoyl-[acp]. Hexanoyl-[acp] + Malonyl-[acyl-carrier protein] <=> 3-Oxooctanoyl-[acp] + CO2 + Acyl-carrier protein (R04957, EC 2.3.1.179). Catalysed by 3-oxoacyl-[acyl-carrier-protein] synthase II: fabF.
(10) 3-Oxooctanoyl-[acp] => (3R)-3-Hydroxyoctanoyl-[acyl-carrier protein]. (3R)-3-Hydroxyoctanoyl-[acyl-carrier protein] + NADP+ <=> 3-Oxooctanoyl-[acp] + NADPH + H+ (R04536, EC 1.1.1.100). Catalysed by 3-oxoacyl-[acyl-carrier protein] reductase: fabG.
(11) (3R)-3-Hydroxyoctanoyl-[acyl-carrier protein] => trans-Oct-2-enoyl-[acp]. (3R)-3-Hydroxyoctanoyl-[acyl-carrier protein] <=> trans-Oct-2-enoyl-[acp] + H2O (R04537, EC 4.2.1.59). Catalysed by 3-hydroxyacyl-[acyl-carrier-protein] dehydratase: fabZ.
(12) trans-Oct-2-enoyl-[acp] => Octanoyl-[acp]. Octanoyl-[acp] + NAD+ <=> trans-Oct-2-enoyl-[acp] + NADH + H+ (R04958, EC 1.3.1.9). Catalysed by enoyl-[acyl-carrier protein] reductase I: fabI. Alternatively: Octanoyl-[acp] + NADP+ <=> trans-Oct-2-enoyl-[acp] + NADPH + H+ (R04959, EC 1.3.1.10). Catalysed by enoyl-[acyl-carrier protein] reductase I: fabI.
(13) Octanoyl-[acp] + Malonyl-[acyl-carrier protein] => 3-Oxodecanoyl-[acp]. Octanoyl-[acp] + Malonyl-[acyl-carrier protein] <=> 3-Oxodecanoyl-[acp] + CO2 + Acyl-carrier protein (R04960, EC 2.3.1.179). Catalysed by 3-oxoacyl-[acyl-carrier-protein] synthase II: fabF.
(14) 3-Oxodecanoyl-[acp] => (3R)-3-Hydroxydecanoyl-[acyl-carrier protein]. (3R)-3-Hydroxydecanoyl-[acyl-carrier protein] + NADP+ <=> 3-Oxodecanoyl-[acp] + NADPH (R04534, EC 1.1.1.100). Catalysed by 3-oxoacyl-[acyl-carrier protein] reductase: fabG.
(15) (3R)-3-Hydroxydecanoyl-[acyl-carrier protein] => trans-Dec-2-enoyl-[acp]. (3R)-3-Hydroxydecanoyl-[acyl-carrier protein] <=> trans-Dec-2-enoyl-[acp] + H2O (R04535, EC 4.2.1.59). Catalysed by 3-hydroxyacyl-[acyl-carrier-protein] dehydratase: fabZ.
(16) trans-Dec-2-enoyl-[acp] => Decanoyl-[acp]. Decanoyl-[acp] + NAD+ <=> trans-Dec-2-enoyl-[acp] + NADH + H+ (R04961, EC 1.3.1.9). Catalysed by enoyl-[acyl-carrier protein] reductase I: fabI. Alternatively: Decanoyl-[acp] + NADP+ <=> trans-Dec-2-enoyl-[acp] + NADPH + H+ (R04962, EC 1.3.1.10). Catalysed by enoyl-[acyl-carrier protein] reductase I: fabI.
(17) Decanoyl-[acp] + Malonyl-[acyl-carrier protein] => 3-Oxododecanoyl-[acp]. Decanoyl-[acp] + Malonyl-[acyl-carrier protein] <=> 3-Oxododecanoyl-[acp] + CO2 + Acyl-carrier protein (R04963, EC 2.3.1.179). Catalysed by 3-oxoacyl-[acyl-carrier-protein] synthase II: fabF.
(18) 3-Oxododecanoyl-[acp] => (3R)-3-Hydroxydodecanoyl-[acyl-carrier protein]. (3R)-3-Hydroxydodecanoyl-[acyl-carrier protein] + NADP+ <=> 3-Oxododecanoyl-[acp] + NADPH + H+ (R04964, EC 1.1.1.100). Catalysed by 3-oxoacyl-[acyl-carrier protein] reductase: fabG.
(19) (3R)-3-Hydroxydodecanoyl-[acyl-carrier protein] => trans-Dodec-2-enoyl-[acp]. (3R)-3-Hydroxydodecanoyl-[acyl-carrier protein] <=> trans-Dodec-2-enoyl-[acp] + H2O (R04965, EC 4.2.1.59). Catalysed by 3-hydroxyacyl-[acyl-carrier-protein] dehydratase: fabZ.
(20) trans-Dodec-2-enoyl-[acp] => Dodecanoyl-[acyl-carrier protein]. Dodecanoyl-[acyl-carrier protein] + NAD+ <=> trans-Dodec-2-enoyl-[acp] + NADH + H+ (R04724, EC 1.3.1.9). Catalysed by enoyl-[acyl-carrier protein] reductase I: fabI. Alternatively: Dodecanoyl-[acyl-carrier protein] + NADP+ <=> trans-Dodec-2-enoyl-[acp] + NADPH + H+ (R04725, EC 1.3.1.10). Catalysed by enoyl-[acyl-carrier protein] reductase I: fabI.
(21) Dodecanoyl-[acyl-carrier protein] + Malonyl-[acyl-carrier protein] => 3-Oxotetradecanoyl-[acp]. Dodecanoyl-[acyl-carrier protein] + Malonyl-[acyl-carrier protein] <=> 3-Oxotetradecanoyl-[acp] + CO2 + Acyl-carrier protein (R04726, EC 2.3.1.179). Catalysed by 3-oxoacyl-[acyl-carrier-protein] synthase II: fabF.
(22) 3-Oxotetradecanoyl-[acp] => (3R)-3-Hydroxytetradecanoyl-[acyl-carrier protein]. (3R)-3-Hydroxytetradecanoyl-[acyl-carrier protein] + NADP+ <=> 3-Oxotetradecanoyl-[acp] + NADPH + H+ (R04566, EC 1.1.1.100). Catalysed by 3-oxoacyl-[acyl-carrier protein] reductase: fabG.
(23) (3R)-3-Hydroxytetradecanoyl-[acyl-carrier protein] => trans-Tetradec-2-enoyl-[acp]. (3R)-3-Hydroxytetradecanoyl-[acyl-carrier protein] <=> trans-Tetradec-2-enoyl-[acp] + H2O (R04568, EC 4.2.1.59). Catalysed by 3-hydroxyacyl-[acyl-carrier-protein] dehydratase: fabZ.
(24) trans-Tetradec-2-enoyl-[acp] => Tetradecanoyl-[acp]. Tetradecanoyl-[acp] + NAD+ <=> trans-Tetradec-2-enoyl-[acp] + NADH + H+ (R04966, EC 1.3.1.9). Catalysed by enoyl-[acyl-carrier protein] reductase I: fabI. Alternatively: Tetradecanoyl-[acp] + NADP+ <=> trans-Tetradec-2-enoyl-[acp] + NADPH + H+ (R04967, EC 1.3.1.10). Catalysed by enoyl-[acyl-carrier protein] reductase I: fabI.
(25) Tetradecanoyl-[acp] + Malonyl-[acyl-carrier protein] => 3-Oxohexadecanoyl-[acp]. Tetradecanoyl-[acp] + Malonyl-[acyl-carrier protein] <=> 3-Oxohexadecanoyl-[acp] + CO2 + Acyl-carrier protein (R04968, EC 2.3.1.179). Catalysed by 3-oxoacyl-[acyl-carrier-protein] synthase II: fabF.
(26) 3-Oxohexadecanoyl-[acp] => (3R)-3-Hydroxypalmitoyl-[acyl-carrier protein]. (3R)-3-Hydroxypalmitoyl-[acyl-carrier protein] + NADP+ <=> 3-Oxohexadecanoyl-[acp] + NADPH + H+ (R04543, EC 1.1.1.100). Catalysed by 3-oxoacyl-[acyl-carrier protein] reductase: fabG.
(27) (3R)-3-Hydroxypalmitoyl-[acyl-carrier protein] => trans-Hexadec-2-enoyl-[acp]. (3R)-3-Hydroxypalmitoyl-[acyl-carrier protein] <=> trans-Hexadec-2-enoyl-[acp] + H2O (R04544, EC 4.2.1.59). Catalysed by 3-hydroxyacyl-[acyl-carrier-protein] dehydratase: fabZ.
(28) trans-Hexadec-2-enoyl-[acp] => Hexadecanoyl-[acp]. Hexadecanoyl-[acp] + NAD+ <=> trans-Hexadec-2-enoyl-[acp] + NADH + H+ (R04969, EC 1.3.1.9). Catalysed by enoyl-[acyl-carrier protein] reductase I: fabI. Alternatively: Hexadecanoyl-[acp] + NADP+ <=> trans-Hexadec-2-enoyl-[acp] + NADPH + H+ (R04970, EC 1.3.1.10). Catalysed by enoyl-[acyl-carrier protein] reductase I: fabI.

Fatty acid biosynthesis, initiation (module M00082, partly present)
(1) Acetyl-CoA => Malonyl-CoA. Reaction R00742. No gene is listed for this step.
(2) Malonyl-CoA => Malonyl-[acyl-carrier protein]. Malonyl-CoA + Acyl-carrier protein <=> CoA + Malonyl-[acyl-carrier protein] (R01626, EC 2.3.1.39). Catalysed by [acyl-carrier-protein] S-malonyltransferase: fabD (QNI18_10120).
(3) From the substrate of step 1: Acetyl-CoA => Acetyl-[acyl-carrier protein]. Reaction R01624. No gene is listed for this step.
(4) Acetyl-[acyl-carrier protein] + Malonyl-[acyl-carrier protein] => Acetoacetyl-[acp]. Reaction R04355 (fabF), as in step 1 of module M00083.
Alternative to steps 3-4: Acetyl-CoA + Malonyl-[acyl-carrier protein] => Acetoacetyl-[acp]. Acetyl-CoA + Malonyl-[acyl-carrier protein] <=> Acetoacetyl-[acp] + CoA + CO2 (R10707, EC 2.3.1.180). Catalysed by 3-oxoacyl-[acyl-carrier-protein] synthase III: QNI18_10115.

Further reactions
Hexanoyl-CoA => trans-Hex-2-enoyl-CoA. Hexanoyl-CoA + FAD <=> trans-Hex-2-enoyl-CoA + FADH2 (R04751, EC 1.3.8.1). Catalysed by butyryl-CoA dehydrogenase: QNI18_00045.
3-Oxohexanoyl-CoA <=> Butanoyl-CoA + Acetyl-CoA. Acetyl-CoA + Butanoyl-CoA <=> CoA + 3-Oxohexanoyl-CoA (R01177, EC 2.3.1.9). Catalysed by acetyl-CoA C-acetyltransferase: QNI18_01010.
Butanoyl-CoA <=> Crotonoyl-CoA. Butanoyl-CoA + FAD <=> FADH2 + Crotonoyl-CoA (R01175, EC 1.3.8.1). Catalysed by butyryl-CoA dehydrogenase: QNI18_00045.
Acetoacetyl-CoA <=> Acetyl-CoA. 2 Acetyl-CoA <=> CoA + Acetoacetyl-CoA (R00238, EC 2.3.1.9). Catalysed by acetyl-CoA C-acetyltransferase: QNI18_01010.
Hexadecanoyl-[acp] => 3-Oxostearoyl-[acp]. Hexadecanoyl-[acp] + Malonyl-[acyl-carrier protein] <=> 3-Oxostearoyl-[acp] + Acyl-carrier protein + CO2 (R07762, EC 2.3.1.179). Catalysed by 3-oxoacyl-[acyl-carrier-protein] synthase II: fabF.
3-Oxostearoyl-[acp] => (3R)-3-Hydroxyoctadecanoyl-[acyl-carrier protein]. 3-Oxostearoyl-[acp] + NADPH + H+ <=> (3R)-3-Hydroxyoctadecanoyl-[acyl-carrier protein] + NADP+ (R07763, EC 1.1.1.100). Catalysed by 3-oxoacyl-[acyl-carrier protein] reductase: fabG.
(3R)-3-Hydroxyoctadecanoyl-[acyl-carrier protein] => (2E)-Octadecenoyl-[acp]. (3R)-3-Hydroxyoctadecanoyl-[acyl-carrier protein] <=> (2E)-Octadecenoyl-[acp] + H2O (R07764, EC 2.3.1.-, 4.2.1.-). Catalysed by 3-hydroxyacyl-[acyl-carrier-protein] dehydratase: fabZ.
(2E)-Octadecenoyl-[acp] => Octadecanoyl-[acyl-carrier protein]. (2E)-Octadecenoyl-[acp] + NADH + H+ <=> Octadecanoyl-[acyl-carrier protein] + NAD+ (R07765, EC 1.3.1.9). Catalysed by enoyl-[acyl-carrier protein] reductase I: fabI.

Modules complete in this genome
Fatty acid biosynthesis, elongation (M00083)
